Pathway: Microbial metabolism in diverse environments - Clostridium beijerinckii NCIMB 14988 (part 2 of 2)
KEGG pathway cbei01120
Organism: Clostridium beijerinckii NCIMB 14988 (Prokaryotes > Bacteria > Clostridia > Clostridium)
Genes are placed on KEGG's reference pathway by orthology. The organism may not use every step.

## Further reactions
  L-Glutamate <=> L-Glutamyl-tRNA(Glu). tRNA(Glu) + L-Glutamate + ATP <=> L-Glutamyl-tRNA(Glu) + Diphosphate + AMP (R05578, EC 6.1.1.17). Catalysed by glutamyl-tRNA synthetase: LF65_01523.
  L-Glutamyl-tRNA(Glu) <=> (S)-4-Amino-5-oxopentanoate. L-Glutamyl-tRNA(Glu) + NADPH + H+ <=> (S)-4-Amino-5-oxopentanoate + tRNA(Glu) + NADP+ (R04109, EC 1.2.1.70). Catalysed by glutamyl-tRNA reductase: LF65_01415.
  (S)-4-Amino-5-oxopentanoate <=> 5-Aminolevulinate. 5-Aminolevulinate <=> (S)-4-Amino-5-oxopentanoate (R02272, EC 5.4.3.8). Catalysed by glutamate-1-semialdehyde 2,1-aminomutase: LF65_01420.
  5-Aminolevulinate <=> Porphobilinogen. 2 5-Aminolevulinate <=> Porphobilinogen + 2 H2O (R00036, EC 4.2.1.24). Catalysed by porphobilinogen synthase: LF65_01419.
  Porphobilinogen <=> Hydroxymethylbilane. 4 Porphobilinogen + H2O <=> Hydroxymethylbilane + 4 Ammonia (R00084, EC 2.5.1.61). Catalysed by hydroxymethylbilane synthase: LF65_01417.
  Hydroxymethylbilane <=> Uroporphyrinogen III. Hydroxymethylbilane <=> Uroporphyrinogen III + H2O (R03165, EC 4.2.1.75). Catalysed by uroporphyrinogen III methyltransferase / synthase: LF65_01418.
  Uroporphyrinogen III <=> Precorrin 2. 2 S-Adenosyl-L-methionine + Uroporphyrinogen III <=> 2 S-Adenosyl-L-homocysteine + Precorrin 2 (R03194, EC 2.1.1.107). Catalysed by uroporphyrinogen III methyltransferase / synthase: LF65_01418.
  3-Phospho-D-glycerate <=> 3-Phosphonooxypyruvate. 3-Phospho-D-glycerate + NAD+ <=> 3-Phosphonooxypyruvate + NADH + H+ (R01513, EC 1.1.1.95). Catalysed by D-3-phosphoglycerate dehydrogenase / 2-oxoglutarate reductase: LF65_05553.
  D-Glyceraldehyde 3-phosphate <=> 3-Phospho-D-glycerate. D-Glyceraldehyde 3-phosphate + NADP+ + H2O <=> 3-Phospho-D-glycerate + NADPH + H+ (R01058, EC 1.2.1.9). Catalysed by glyceraldehyde-3-phosphate dehydrogenase (NADP+): LF65_02949.
  Glycerone phosphate <=> Methylglyoxal. Glycerone phosphate <=> Methylglyoxal + Orthophosphate (R01016, EC 4.2.3.3). Catalysed by methylglyoxal synthase: LF65_00026.
  D-Fructose 6-phosphate <=> D-Fructose 1,6-bisphosphate. Diphosphate + D-Fructose 6-phosphate <=> Orthophosphate + D-Fructose 1,6-bisphosphate (R00764, EC 2.7.1.90). Catalysed by ATP-dependent phosphofructokinase / diphosphate-dependent phosphofructokinase: LF65_00655, LF65_01050.
  D-Ribose 5-phosphate <=> 5-Phospho-alpha-D-ribose 1-diphosphate. ATP + D-Ribose 5-phosphate <=> AMP + 5-Phospho-alpha-D-ribose 1-diphosphate (R01049, EC 2.7.6.1). Catalysed by ribose-phosphate pyrophosphokinase: LF65_00104, LF65_02386, LF65_03099.
  D-Lysine <=> 6-Amino-2-oxohexanoate. D-Lysine + 2-Oxo acid <=> 6-Amino-2-oxohexanoate + D-Amino acid (R02851, EC 2.6.1.21). Catalysed by D-alanine transaminase: LF65_02713.
  L-Serine <=> O-Acetyl-L-serine. L-Serine + Acetyl-CoA <=> O-Acetyl-L-serine + CoA (R00586, EC 2.3.1.30). Catalysed by serine O-acetyltransferase: LF65_00649, LF65_01155.
  Hydrogen sulfide + O-Acetyl-L-serine <=> Acetate + L-Cysteine. O-Acetyl-L-serine + Hydrogen sulfide <=> L-Cysteine + Acetate (R00897, EC 2.5.1.47). Catalysed by cysteine synthase: LF65_00648, LF65_00701, LF65_04880.
  L-Serine <=> 5,10-Methylenetetrahydromethanopterin. L-Serine + 5,6,7,8-Tetrahydromethanopterin <=> 5,10-Methylenetetrahydromethanopterin + Glycine + H2O (R09099, EC 2.1.2.1). Catalysed by glycine hydroxymethyltransferase: LF65_02028.
  2-Phospho-D-glycerate <=> 3-Phospho-D-glycerate (R01518, EC 5.4.2.11, 5.4.2.12). Catalysed by 2,3-bisphosphoglycerate-dependent phosphoglycerate mutase: gpmA (LF65_01901); 2,3-bisphosphoglycerate-independent phosphoglycerate mutase: LF65_00671.
  alpha-D-Glucose 6-phosphate <=> beta-D-Fructose 6-phosphate (R02740, EC 5.3.1.9). Catalysed by glucose-6-phosphate isomerase: LF65_00376.
  S-(Hydroxymethyl)glutathione <=> S-Formylglutathione. S-(Hydroxymethyl)glutathione + NAD+ <=> S-Formylglutathione + NADH + H+ (R06983, EC 1.1.1.284). Catalysed by S-(hydroxymethyl)glutathione dehydrogenase / alcohol dehydrogenase: LF65_01713.
  2-Dehydro-3-deoxy-D-gluconate <=> (4S)-4,6-Dihydroxy-2,5-dioxohexanoate. 2-Dehydro-3-deoxy-D-gluconate + NAD+ <=> (4S)-4,6-Dihydroxy-2,5-dioxohexanoate + NADH + H+ (R01542, EC 1.1.1.127). Catalysed by 2-dehydro-3-deoxy-D-gluconate 5-dehydrogenase: LF65_00514, LF65_00527.
  L-Aspartate 4-semialdehyde <=> (2S,4S)-4-Hydroxy-2,3,4,5-tetrahydrodipicolinate. L-Aspartate 4-semialdehyde + Pyruvate <=> (2S,4S)-4-Hydroxy-2,3,4,5-tetrahydrodipicolinate + H2O (R10147, EC 4.3.3.7). Catalysed by 4-hydroxy-tetrahydrodipicolinate synthase: LF65_01939, LF65_05326, LF65_05714.
  Xanthine <=> Urate. Xanthine + NAD+ + H2O <=> Urate + NADH + H+ (R02103, EC 1.17.1.4). Catalysed by xanthine dehydrogenase FAD-binding subunit: LF65_02155.
  Ammonia <=> L-Glutamine. ATP + L-Glutamate + Ammonia <=> ADP + Orthophosphate + L-Glutamine (R00253, EC 6.3.1.2). Catalysed by glutamine synthetase: LF65_00510, LF65_04715.
  3'-Phosphoadenylyl sulfate <=> Adenylyl sulfate. 3'-Phosphoadenylyl sulfate + H2O <=> Adenylyl sulfate + Orthophosphate (R00508, EC 3.1.3.7). Catalysed by bifunctional oligoribonuclease and PAP phosphatase NrnA: LF65_01330.
  O-Succinyl-L-homoserine + Hydrogen sulfide <=> L-Homocysteine + Succinate (R01288, EC 2.5.1.48). Catalysed by cystathionine gamma-synthase: LF65_00279.
  Hydrogen sulfide <=> Sulfite. Sulfite + 3 NADH + 3 H+ <=> Hydrogen sulfide + 3 NAD+ + 3 H2O (R10146). Catalysed by anaerobic sulfite reductase subunit A: LF65_00861; anaerobic sulfite reductase subunit B: LF65_00862.
  Nitrogen <=> Ammonia. 16 ATP + Nitrogen + 8 Reduced ferredoxin + 8 H+ + 16 H2O <=> 16 Orthophosphate + 16 ADP + 8 Oxidized ferredoxin + 2 Ammonia + Hydrogen (R05185, EC 1.18.6.1). Catalysed by nitrogenase molybdenum-iron protein alpha chain: LF65_00683, LF65_00691, LF65_00702, LF65_02171; nitrogenase iron protein NifH: nifH; nitrogenase molybdenum-iron protein beta chain: LF65_00684, LF65_00692, LF65_00703, LF65_02172.
  Carbamoyl phosphate <=> Ammonia + CO2. ATP + Ammonia + HCO3- <=> ADP + Carbamoyl phosphate + H2O (R00150, EC 2.7.2.2). Catalysed by carbamate kinase: LF65_02139.
  D-Glucose 1-phosphate <=> UDP-glucose. UTP + D-Glucose 1-phosphate <=> Diphosphate + UDP-glucose (R00289, EC 2.7.7.9). Catalysed by UTP--glucose-1-phosphate uridylyltransferase: LF65_01159, LF65_01213, LF65_01867, LF65_05161.
  UDP-glucose <=> UDP-glucuronate. UDP-glucose + H2O + 2 NAD+ <=> UDP-glucuronate + 2 NADH + 2 H+ (R00286, EC 1.1.1.22). Catalysed by UDPglucose 6-dehydrogenase: LF65_01144, LF65_05277.
  O-Phospho-L-serine <=> L-Serine. O-Phospho-L-serine + H2O <=> L-Serine + Orthophosphate (R00582, EC 3.1.3.3). Catalysed by phosphoserine phosphatase: LF65_01860.
  Ethanol <=> Acetaldehyde. Ethanol + NADP+ <=> Acetaldehyde + NADPH + H+ (R00746, EC 1.1.1.2). Catalysed by alcohol dehydrogenase (NADP+): LF65_04156.
  Ethanol <=> Acetaldehyde. Ethanol + NAD+ <=> Acetaldehyde + NADH + H+ (R00754, EC 1.1.1.1). Catalysed by S-(hydroxymethyl)glutathione dehydrogenase / alcohol dehydrogenase: LF65_01713; acetaldehyde dehydrogenase / alcohol dehydrogenase: LF65_00328.
  D-Fructose 1-phosphate <=> Glycerone phosphate. D-Fructose 1-phosphate <=> Glycerone phosphate + D-Glyceraldehyde (R02568, EC 4.1.2.13). Catalysed by fructose-bisphosphate aldolase, class I: LF65_03419; fructose-bisphosphate aldolase, class II: LF65_01611, LF65_01619, LF65_02063, LF65_02778, LF65_02779, LF65_05079.
  D-Glucose 1-phosphate <=> alpha-D-Glucose. D-Glucose 1-phosphate + H2O <=> alpha-D-Glucose + Orthophosphate (R00947, EC 3.1.3.10). Catalysed by glucose-1-phosphatase: LF65_04951.
  alpha-D-Glucose <=> beta-D-Glucose (R01602, EC 5.1.3.3). Catalysed by aldose 1-epimerase: LF65_05000.
  beta-D-Glucose <=> beta-D-Glucose 6-phosphate. ATP + beta-D-Glucose <=> ADP + beta-D-Glucose 6-phosphate (R01600, EC 2.7.1.2). Catalysed by glucokinase: LF65_04294, LF65_05089, LF65_05502.
  alpha-D-Glucose <=> alpha-D-Glucose 6-phosphate. ATP + alpha-D-Glucose <=> ADP + alpha-D-Glucose 6-phosphate (R01786, EC 2.7.1.2). Catalysed by glucokinase: LF65_04294, LF65_05089, LF65_05502.
  D-Glucose 1-phosphate <=> alpha-D-Glucose 6-phosphate (R00959, EC 5.4.2.2). Catalysed by phosphoglucomutase: LF65_01035.
  Butanal <=> Butanoyl-CoA. Butanal + CoA + NAD+ <=> Butanoyl-CoA + NADH + H+ (R01172, EC 1.2.1.10). Catalysed by acetaldehyde dehydrogenase / alcohol dehydrogenase: LF65_00328.
  Butanoyl-CoA <=> Crotonoyl-CoA. Butanoyl-CoA + NAD+ <=> Crotonoyl-CoA + NADH + H+ (R01171, EC 1.3.1.44). Catalysed by enoyl-[acyl-carrier protein] reductase / trans-2-enoyl-CoA reductase (NAD+): LF65_02396.
  Butanoyl-CoA <=> Crotonoyl-CoA. Butanoyl-CoA + FAD <=> FADH2 + Crotonoyl-CoA (R01175, EC 1.3.8.1). Catalysed by butyryl-CoA dehydrogenase: LF65_00356, LF65_02207, LF65_05070.
  myo-Inositol <=> 2,4,6/3,5-Pentahydroxycyclohexanone. myo-Inositol + NAD+ <=> 2,4,6/3,5-Pentahydroxycyclohexanone + NADH + H+ (R01183, EC 1.1.1.18). Catalysed by myo-inositol 2-dehydrogenase / D-chiro-inositol 1-dehydrogenase: LF65_05075.
  2,4,6/3,5-Pentahydroxycyclohexanone <=> 3D-3,5/4-Trihydroxycyclohexane-1,2-dione. 2,4,6/3,5-Pentahydroxycyclohexanone <=> 3D-3,5/4-Trihydroxycyclohexane-1,2-dione + H2O (R02782, EC 4.2.1.44). Catalysed by inosose dehydratase: LF65_05074.
  3D-3,5/4-Trihydroxycyclohexane-1,2-dione <=> 5-Deoxy-D-glucuronate. 3D-3,5/4-Trihydroxycyclohexane-1,2-dione + H2O <=> 5-Deoxy-D-glucuronate (R08603, EC 3.7.1.22). Catalysed by 3D-(3,5/4)-trihydroxycyclohexane-1,2-dione acylhydrolase (decyclizing): LF65_05076.
  5-Deoxy-D-glucuronate <=> 2-Deoxy-5-keto-D-gluconic acid (R08503, EC 5.3.1.30). Catalysed by 5-deoxy-glucuronate isomerase: LF65_05077.
  2-Deoxy-5-keto-D-gluconic acid <=> 2-Deoxy-5-keto-D-gluconic acid 6-phosphate. 2-Deoxy-5-keto-D-gluconic acid + ATP <=> 2-Deoxy-5-keto-D-gluconic acid 6-phosphate + ADP (R05661, EC 2.7.1.92). Catalysed by 5-dehydro-2-deoxygluconokinase: LF65_05078.
  Benzoyl phosphate <=> Benzoate. Benzoyl phosphate + H2O <=> Benzoate + Orthophosphate (R01421, EC 3.6.1.7). Catalysed by acylphosphatase: LF65_04752.
  D-Glucuronate <=> D-Fructuronate (R01482, EC 5.3.1.12). Catalysed by glucuronate isomerase: LF65_01681, LF65_01992, LF65_04592, LF65_05194.
  L-Homoserine <=> O-Phospho-L-homoserine. ATP + L-Homoserine <=> ADP + O-Phospho-L-homoserine (R01771, EC 2.7.1.39). Catalysed by homoserine kinase: LF65_01426.
  O-Phospho-L-homoserine <=> L-Threonine. O-Phospho-L-homoserine + H2O <=> L-Threonine + Orthophosphate (R01466, EC 4.2.3.1). Catalysed by threonine synthase: LF65_01425.
  L-Threonine <=> Glycine. L-Threonine <=> Glycine + Acetaldehyde (R00751, EC 4.1.2.48). Catalysed by threonine aldolase: LF65_04664.
  L-Homoserine <=> L-Aspartate 4-semialdehyde. L-Homoserine + NAD+ <=> L-Aspartate 4-semialdehyde + NADH + H+ (R01773, EC 1.1.1.3). Catalysed by homoserine dehydrogenase: LF65_01765.
  L-Homoserine <=> L-Aspartate 4-semialdehyde. L-Homoserine + NADP+ <=> L-Aspartate 4-semialdehyde + NADPH + H+ (R01775, EC 1.1.1.3). Catalysed by homoserine dehydrogenase: LF65_01765.
  L-Homoserine <=> O-Succinyl-L-homoserine. Succinyl-CoA + L-Homoserine <=> CoA + O-Succinyl-L-homoserine (R01777, EC 2.3.1.46). Catalysed by homoserine O-succinyltransferase/O-acetyltransferase: LF65_01411.
  L-Rhamnose <=> L-Rhamnulose (R02437, EC 5.3.1.14). Catalysed by L-rhamnose isomerase: LF65_00512.
  L-Rhamnulose <=> L-Rhamnulose 1-phosphate. ATP + L-Rhamnulose <=> ADP + L-Rhamnulose 1-phosphate (R03014, EC 2.7.1.5). Catalysed by rhamnulokinase: LF65_00511.
  L-Rhamnulose 1-phosphate <=> (S)-Lactaldehyde + Glycerone phosphate. L-Rhamnulose 1-phosphate <=> Glycerone phosphate + (S)-Lactaldehyde (R02263, EC 4.1.2.19). Catalysed by rhamnulose-1-phosphate aldolase: LF65_00521.
  (S)-Lactate <=> Pyruvate. (S)-Lactate + NAD+ <=> Pyruvate + NADH + H+ (R00703, EC 1.1.1.27). Catalysed by L-lactate dehydrogenase: LF65_01066, ldh (LF65_04582), ldh (LF65_07015).
  D-Mannonate <=> D-Fructuronate. D-Mannonate + NAD+ <=> D-Fructuronate + NADH + H+ (R02454, EC 1.1.1.57). Catalysed by fructuronate reductase: LF65_00639, LF65_04593, LF65_05195.
  6-Hydroxyhexanoic acid <=> Adipate semialdehyde. 6-Hydroxyhexanoic acid + NADP+ <=> Adipate semialdehyde + NADPH + H+ (R05231, EC 1.1.1.2). Catalysed by alcohol dehydrogenase (NADP+): LF65_04156.
  LL-2,6-Diaminoheptanedioate <=> meso-2,6-Diaminoheptanedioate (R02735, EC 5.1.1.7). Catalysed by diaminopimelate epimerase: LF65_01816.
  meso-2,6-Diaminoheptanedioate <=> L-Lysine. meso-2,6-Diaminoheptanedioate <=> L-Lysine + CO2 (R00451, EC 4.1.1.20). Catalysed by diaminopimelate decarboxylase: LF65_05337.
  D-Fructose <=> D-Fructose 1-phosphate. Protein N(pi)-phospho-L-histidine + D-Fructose <=> Protein histidine + D-Fructose 1-phosphate (R03232, EC 2.7.1.202). Catalysed by fructose PTS system EIIB component: LF65_02776; fructose PTS system EIIBC or EIIC component: LF65_02004, LF65_02777.
  2-Carboxy-2,5-dihydro-5-oxofuran-2-acetate <=> 2-Oxo-2,3-dihydrofuran-5-acetate. 2-Carboxy-2,5-dihydro-5-oxofuran-2-acetate <=> 2-Oxo-2,3-dihydrofuran-5-acetate + CO2 (R03470, EC 4.1.1.44). Catalysed by 4-carboxymuconolactone decarboxylase: LF65_01655, LF65_02751, LF65_03161.
  Butanal <=> 1-Butanol. Butanal + NADH + H+ <=> 1-Butanol + NAD+ (R03544, EC 1.1.1.-). Catalysed by butanol dehydrogenase: LF65_03110.
  Butanal <=> 1-Butanol. Butanal + NADPH + H+ <=> 1-Butanol + NADP+ (R03545, EC 1.1.1.-). Catalysed by butanol dehydrogenase: LF65_03110.
  D-Allose 6-phosphate <=> D-Allulose 6-phosphate (R09030, EC 5.3.1.6). Catalysed by ribose 5-phosphate isomerase B: LF65_00266, LF65_00465, LF65_00610.
  2-Aminoethylphosphonate <=> Phosphonoacetaldehyde. 2-Aminoethylphosphonate + Pyruvate <=> Phosphonoacetaldehyde + L-Alanine (R04152, EC 2.6.1.37). Catalysed by 2-aminoethylphosphonate-pyruvate transaminase: LF65_04860.
  O-Phospho-L-serine <=> 3-Phosphonooxypyruvate. O-Phospho-L-serine + 2-Oxoglutarate <=> 3-Phosphonooxypyruvate + L-Glutamate (R04173, EC 2.6.1.52). Catalysed by phosphoserine aminotransferase: LF65_00080.
  2,3,4,5-Tetrahydrodipicolinate <=> (2S,4S)-4-Hydroxy-2,3,4,5-tetrahydrodipicolinate. 2,3,4,5-Tetrahydrodipicolinate + NAD+ + H2O <=> (2S,4S)-4-Hydroxy-2,3,4,5-tetrahydrodipicolinate + NADH + H+ (R04198, EC 1.17.1.8). Catalysed by 4-hydroxy-tetrahydrodipicolinate reductase: LF65_01938.
  2,3,4,5-Tetrahydrodipicolinate <=> (2S,4S)-4-Hydroxy-2,3,4,5-tetrahydrodipicolinate. 2,3,4,5-Tetrahydrodipicolinate + NADP+ + H2O <=> (2S,4S)-4-Hydroxy-2,3,4,5-tetrahydrodipicolinate + NADPH + H+ (R04199, EC 1.17.1.8). Catalysed by 4-hydroxy-tetrahydrodipicolinate reductase: LF65_01938.
  2,3,4,5-Tetrahydrodipicolinate <=> N-Succinyl-2-L-amino-6-oxoheptanedioate. Succinyl-CoA + 2,3,4,5-Tetrahydrodipicolinate + H2O <=> CoA + N-Succinyl-2-L-amino-6-oxoheptanedioate (R04365, EC 2.3.1.117). Catalysed by 2,3,4,5-tetrahydropyridine-2,6-dicarboxylate N-succinyltransferase: LF65_01934.
  N-Succinyl-LL-2,6-diaminoheptanedioate <=> N-Succinyl-2-L-amino-6-oxoheptanedioate. N-Succinyl-LL-2,6-diaminoheptanedioate + 2-Oxoglutarate <=> N-Succinyl-2-L-amino-6-oxoheptanedioate + L-Glutamate (R04475, EC 2.6.1.17). Catalysed by acetylornithine/N-succinyldiaminopimelate aminotransferase: LF65_05048.
  Chloroacetaldehyde <=> Chloroacetic acid. Chloroacetaldehyde + NAD+ + H2O <=> Chloroacetic acid + NADH + H+ (R05286, EC 1.2.1.3). Catalysed by aldehyde dehydrogenase (NAD+): LF65_00800, LF65_00802, LF65_06115.
  Chloroacetic acid <=> Glycolate. Chloroacetic acid + H2O <=> Glycolate + Hydrochloric acid (R05287, EC 3.8.1.2). Catalysed by 2-haloacid dehalogenase: LF65_03846, LF65_05533.
  trans-3-Chloro-2-propene-1-ol <=> trans-3-Chloroallyl aldehyde. trans-3-Chloro-2-propene-1-ol + NAD+ <=> trans-3-Chloroallyl aldehyde + NADH + H+ (R05233, EC 1.1.1.1). Catalysed by S-(hydroxymethyl)glutathione dehydrogenase / alcohol dehydrogenase: LF65_01713; acetaldehyde dehydrogenase / alcohol dehydrogenase: LF65_00328.
  trans-3-Chloroallyl aldehyde <=> trans-3-Chloroacrylic acid. trans-3-Chloroallyl aldehyde + H2O <=> trans-3-Chloroacrylic acid + 2 H+ (R05237, EC 1.2.1.3). Catalysed by aldehyde dehydrogenase (NAD+): LF65_00800, LF65_00802, LF65_06115.
  cis-3-Chloro-2-propene-1-ol <=> cis-3-Chloroallyl aldehyde. cis-3-Chloro-2-propene-1-ol + NAD+ <=> cis-3-Chloroallyl aldehyde + NADH + H+ (R05234, EC 1.1.1.1). Catalysed by S-(hydroxymethyl)glutathione dehydrogenase / alcohol dehydrogenase: LF65_01713; acetaldehyde dehydrogenase / alcohol dehydrogenase: LF65_00328.
  cis-3-Chloroallyl aldehyde <=> cis-3-Chloroacrylic acid. cis-3-Chloroallyl aldehyde + H2O <=> cis-3-Chloroacrylic acid + 2 H+ (R05238, EC 1.2.1.3). Catalysed by aldehyde dehydrogenase (NAD+): LF65_00800, LF65_00802, LF65_06115.
  Phenylpropanoate <=> trans-Cinnamate. Phenylpropanoate + NAD+ <=> trans-Cinnamate + NADH + H+ (R02252, EC 1.3.1.31). Catalysed by 2-enoate reductase: LF65_02094, LF65_02749.
  Lactoyl-CoA <=> (S)-Lactate. Lactoyl-CoA + Acetate <=> (S)-Lactate + Acetyl-CoA (R05508, EC 2.8.3.1). Catalysed by propionate CoA-transferase: LF65_02212, LF65_03763, LF65_03836, LF65_04303, LF65_05071, LF65_05134.
  D-Mannonate <=> 2-Dehydro-3-deoxy-D-gluconate. D-Mannonate <=> 2-Dehydro-3-deoxy-D-gluconate + H2O (R05606, EC 4.2.1.8). Catalysed by mannonate dehydratase: LF65_00638, LF65_01678, LF65_02489, LF65_04594, LF65_05196; mannonate dehydratase: LF65_05386.
  1-Hydroxymethylnaphthalene <=> 1-Naphthaldehyde. 1-Hydroxymethylnaphthalene + NAD+ <=> 1-Naphthaldehyde + NADH + H+ (R06917, EC 1.1.1.1). Catalysed by S-(hydroxymethyl)glutathione dehydrogenase / alcohol dehydrogenase: LF65_01713; acetaldehyde dehydrogenase / alcohol dehydrogenase: LF65_00328.
  (2-Naphthyl)methanol <=> 2-Naphthaldehyde. (2-Naphthyl)methanol + NAD+ <=> 2-Naphthaldehyde + NADH + H+ (R06927, EC 1.1.1.1). Catalysed by S-(hydroxymethyl)glutathione dehydrogenase / alcohol dehydrogenase: LF65_01713; acetaldehyde dehydrogenase / alcohol dehydrogenase: LF65_00328.
  3-Hydroxy-5-oxohexanoate <=> 3-Hydroxy-5-oxohexanoyl-CoA. 3-Hydroxy-5-oxohexanoate + Acetyl-CoA <=> 3-Hydroxy-5-oxohexanoyl-CoA + Acetate (R07832, EC 2.8.3.8). Catalysed by acetate CoA/acetoacetate CoA-transferase alpha subunit: LF65_02831, LF65_04318; acetate CoA/acetoacetate CoA-transferase beta subunit: LF65_02832, LF65_04319.
  2,4-Diamino-6-nitrotoluene <=> 2,4-Diamino-6-hydroxylaminotoluene (R08034, EC 1.12.99.6, 1.2.7.4). Catalysed by anaerobic carbon-monoxide dehydrogenase catalytic subunit: LF65_03401, LF65_05731; hydrogenase large subunit: LF65_03398; hydrogenase small subunit: LF65_03399.
  1D-chiro-Inositol <=> 1-Keto-D-chiro-inositol. 1D-chiro-Inositol + NAD+ <=> 1-Keto-D-chiro-inositol + NADH + H+ (R09951, EC 1.1.1.369). Catalysed by myo-inositol 2-dehydrogenase / D-chiro-inositol 1-dehydrogenase: LF65_05075.
  scyllo-Inositol <=> 2,4,6/3,5-Pentahydroxycyclohexanone. scyllo-Inositol + NADP+ <=> 2,4,6/3,5-Pentahydroxycyclohexanone + NADPH + H+ (R09954, EC 1.1.1.-). Catalysed by scyllo-inositol 2-dehydrogenase (NADP+): LF65_05532.
  2-Amino-2-deoxy-D-gluconate <=> D-Glucosaminate-6-phosphate. 2-Amino-2-deoxy-D-gluconate + Protein N(pi)-phospho-L-histidine <=> D-Glucosaminate-6-phosphate + Protein histidine (R10407, EC 2.7.1.203). Catalysed by D-glucosaminate PTS system EIIC component: LF65_02484.

## Other genes on the map
  LF65_00513: 5-keto-4-deoxyuronate isomerase [K01815; EC 5.3.1.17]
  LF65_03073: 5-keto-4-deoxyuronate isomerase [K01815; EC 5.3.1.17]
  LF65_04159: fucose isomerase [K02431; EC 5.1.3.29]
  LF65_03854: cupin [K26933; EC 4.2.99.25]

## Modules complete in this genome
  Formaldehyde assimilation, ribulose monophosphate pathway (M00345)
  Pentose phosphate pathway, non-oxidative phase, fructose-6P => ribose-5P (M00007)
  Galacturonate degradation, bacteria, galacturonate => pyruvate + glyceraldehyde-3P (M00631)
  Phosphate acetyltransferase-acetate kinase pathway, acetyl-CoA => acetate (M00579)
  Pentose phosphate pathway, archaea, fructose-6P => ribose-5P (M00580)
  Nitrogen fixation, nitrogen => ammonia (M00175)
